Biosynthesis of secondary metabolites - Candidatus Nitrohelix vancouverensis (part 1 of 2)
KEGG pathway nva01110
Organism: Candidatus Nitrohelix vancouverensis (Prokaryotes > Bacteria > Nitrospinota > Nitrohelix)
Derived from the reference map by orthology, which does not show that the pathway is active here.
Only part of this genome's gene assignments is listed here.
Class: Pathway map

Valine/isoleucine biosynthesis, pyruvate => valine / 2-oxobutanoate => isoleucine (module M00019, complete in this genome):
Step 1: Pyruvate <=> (S)-2-Acetolactate. (S)-2-Acetolactate + CO2 <=> 2 Pyruvate (R00226, EC 2.2.1.6). Catalysed by acetolactate synthase I/III small subunit: ilvN (G3M78_12350).
Step 2: (S)-2-Acetolactate <=> 3-Hydroxy-3-methyl-2-oxobutanoic acid (R05071, EC 1.1.1.86). Catalysed by ketol-acid reductoisomerase: ilvC (G3M78_12355).
Step 3: 3-Hydroxy-3-methyl-2-oxobutanoic acid <=> (R)-2,3-Dihydroxy-3-methylbutanoate. (R)-2,3-Dihydroxy-3-methylbutanoate + NADP+ <=> 3-Hydroxy-3-methyl-2-oxobutanoic acid + NADPH + H+ (R04440, EC 1.1.1.86). Catalysed by ketol-acid reductoisomerase: ilvC.
* Alternative to steps 2-3: (S)-2-Acetolactate => (R)-2,3-Dihydroxy-3-methylbutanoate. (R)-2,3-Dihydroxy-3-methylbutanoate + NADP+ <=> (S)-2-Acetolactate + NADPH + H+ (R04439, EC 1.1.1.86). Catalysed by ketol-acid reductoisomerase: ilvC.
Step 4: (R)-2,3-Dihydroxy-3-methylbutanoate <=> 3-Methyl-2-oxobutanoic acid. (R)-2,3-Dihydroxy-3-methylbutanoate <=> 3-Methyl-2-oxobutanoic acid + H2O (R04441, EC 4.2.1.9). Catalysed by dihydroxy-acid dehydratase: ilvD (G3M78_13090).
Step 5: 3-Methyl-2-oxobutanoic acid <=> L-Valine. L-Valine + 2-Oxoglutarate <=> 3-Methyl-2-oxobutanoic acid + L-Glutamate (R01214, EC 2.6.1.42). Catalysed by branched-chain amino acid aminotransferase: G3M78_11025.
Step 6: New starting compound: 2-Oxobutanoate <=> (S)-2-Aceto-2-hydroxybutanoate. Pyruvate + 2-Oxobutanoate <=> (S)-2-Aceto-2-hydroxybutanoate + CO2 (R08648, EC 2.2.1.6). Catalysed by acetolactate synthase I/III small subunit: ilvN.
Step 7: (S)-2-Aceto-2-hydroxybutanoate <=> (R)-3-Hydroxy-3-methyl-2-oxopentanoate (R05069, EC 1.1.1.86). Catalysed by ketol-acid reductoisomerase: ilvC.
Step 8: (R)-3-Hydroxy-3-methyl-2-oxopentanoate <=> (R)-2,3-Dihydroxy-3-methylpentanoate. (R)-2,3-Dihydroxy-3-methylpentanoate + NADP+ <=> (R)-3-Hydroxy-3-methyl-2-oxopentanoate + NADPH + H+ (R05068, EC 1.1.1.86). Catalysed by ketol-acid reductoisomerase: ilvC.
Step 9: (R)-2,3-Dihydroxy-3-methylpentanoate <=> (S)-3-Methyl-2-oxopentanoic acid. (R)-2,3-Dihydroxy-3-methylpentanoate <=> (S)-3-Methyl-2-oxopentanoic acid + H2O (R05070, EC 4.2.1.9). Catalysed by dihydroxy-acid dehydratase: ilvD.
Step 10: (S)-3-Methyl-2-oxopentanoic acid <=> L-Isoleucine. L-Isoleucine + 2-Oxoglutarate <=> (S)-3-Methyl-2-oxopentanoic acid + L-Glutamate (R02199, EC 2.6.1.42). Catalysed by branched-chain amino acid aminotransferase: G3M78_11025.

Shikimate pathway, phosphoenolpyruvate + erythrose-4P => chorismate (module M00022, complete in this genome):
Step 1: Phosphoenolpyruvate + D-Erythrose 4-phosphate <=> 2-Dehydro-3-deoxy-D-arabino-heptonate 7-phosphate. Phosphoenolpyruvate + D-Erythrose 4-phosphate + H2O <=> 2-Dehydro-3-deoxy-D-arabino-heptonate 7-phosphate + Orthophosphate (R01826, EC 2.5.1.54). Catalysed by 3-deoxy-7-phosphoheptulonate synthase: aroF (G3M78_05380).
Step 2: 2-Dehydro-3-deoxy-D-arabino-heptonate 7-phosphate <=> 3-Dehydroquinate. Reaction R03083.
Step 3: 3-Dehydroquinate <=> 3-Dehydroshikimate. 3-Dehydroquinate <=> 3-Dehydroshikimate + H2O (R03084, EC 4.2.1.10). Catalysed by 3-dehydroquinate dehydratase / shikimate dehydrogenase: aroE (G3M78_03000).
Step 4: 3-Dehydroshikimate <=> Shikimate. Shikimate + NADP+ <=> 3-Dehydroshikimate + NADPH + H+ (R02413, EC 1.1.1.25). Catalysed by 3-dehydroquinate dehydratase / shikimate dehydrogenase: aroE.
Step 5: Shikimate <=> Shikimate 3-phosphate. Reaction R02412.
Step 6: Shikimate 3-phosphate <=> 5-O-(1-Carboxyvinyl)-3-phosphoshikimate. Phosphoenolpyruvate + Shikimate 3-phosphate <=> Orthophosphate + 5-O-(1-Carboxyvinyl)-3-phosphoshikimate (R03460, EC 2.5.1.19). Catalysed by 3-phosphoshikimate 1-carboxyvinyltransferase: aroA (G3M78_07410).
Step 7: 5-O-(1-Carboxyvinyl)-3-phosphoshikimate <=> Chorismate. 5-O-(1-Carboxyvinyl)-3-phosphoshikimate <=> Chorismate + Orthophosphate (R01714, EC 4.2.3.5). Catalysed by chorismate synthase: aroC (G3M78_03530).

Tryptophan biosynthesis, chorismate => tryptophan (module M00023, complete in this genome):
Step 1: Chorismate <=> Anthranilate. Chorismate + Ammonia <=> Anthranilate + Pyruvate + H2O (R00985, EC 4.1.3.27). Catalysed by anthranilate synthase component I: G3M78_11030; anthranilate synthase component II: G3M78_09695. Alternatively: Chorismate + L-Glutamine <=> Anthranilate + Pyruvate + L-Glutamate (R00986, EC 4.1.3.27). Catalysed by anthranilate synthase component I: G3M78_11030; anthranilate synthase component II: G3M78_09695.
Step 2: Anthranilate <=> N-(5-Phospho-D-ribosyl)anthranilate. N-(5-Phospho-D-ribosyl)anthranilate + Diphosphate <=> Anthranilate + 5-Phospho-alpha-D-ribose 1-diphosphate (R01073, EC 2.4.2.18). Catalysed by anthranilate phosphoribosyltransferase: trpD (G3M78_09700).
Step 3: N-(5-Phospho-D-ribosyl)anthranilate <=> 1-(2-Carboxyphenylamino)-1-deoxy-D-ribulose 5-phosphate. Reaction R03509.
Step 4: 1-(2-Carboxyphenylamino)-1-deoxy-D-ribulose 5-phosphate <=> Indoleglycerol phosphate. 1-(2-Carboxyphenylamino)-1-deoxy-D-ribulose 5-phosphate <=> Indoleglycerol phosphate + CO2 + H2O (R03508, EC 4.1.1.48). Catalysed by indole-3-glycerol phosphate synthase: G3M78_09705.
Step 5: Indoleglycerol phosphate <=> L-Tryptophan. L-Serine + Indoleglycerol phosphate <=> L-Tryptophan + D-Glyceraldehyde 3-phosphate + H2O (R02722, EC 4.2.1.20). Catalysed by tryptophan synthase beta chain: trpB (G3M78_09715).

Lysine biosynthesis, DAP aminotransferase pathway, aspartate => lysine (module M00527, complete in this genome):
Step 1: L-Aspartate <=> 4-Phospho-L-aspartate. Reaction R00480.
Step 2: 4-Phospho-L-aspartate <=> L-Aspartate 4-semialdehyde. Reaction R02291.
Step 3: L-Aspartate 4-semialdehyde <=> (2S,4S)-4-Hydroxy-2,3,4,5-tetrahydrodipicolinate. Reaction R10147.
Step 4: (2S,4S)-4-Hydroxy-2,3,4,5-tetrahydrodipicolinate <=> 2,3,4,5-Tetrahydrodipicolinate. 2,3,4,5-Tetrahydrodipicolinate + NAD+ + H2O <=> (2S,4S)-4-Hydroxy-2,3,4,5-tetrahydrodipicolinate + NADH + H+ (R04198, EC 1.17.1.8). Catalysed by 4-hydroxy-tetrahydrodipicolinate reductase: dapB (G3M78_01915). Alternatively: 2,3,4,5-Tetrahydrodipicolinate + NADP+ + H2O <=> (2S,4S)-4-Hydroxy-2,3,4,5-tetrahydrodipicolinate + NADPH + H+ (R04199, EC 1.17.1.8). Catalysed by 4-hydroxy-tetrahydrodipicolinate reductase: dapB.
Step 5: 2,3,4,5-Tetrahydrodipicolinate <=> LL-2,6-Diaminoheptanedioate. LL-2,6-Diaminoheptanedioate + 2-Oxoglutarate <=> 2,3,4,5-Tetrahydrodipicolinate + L-Glutamate + H2O (R07613, EC 2.6.1.83). Catalysed by LL-diaminopimelate aminotransferase: G3M78_09495.
Step 6: LL-2,6-Diaminoheptanedioate <=> meso-2,6-Diaminoheptanedioate. Reaction R02735.
Step 7: meso-2,6-Diaminoheptanedioate <=> L-Lysine. meso-2,6-Diaminoheptanedioate <=> L-Lysine + CO2 (R00451, EC 4.1.1.20). Catalysed by diaminopimelate decarboxylase: lysA (G3M78_13175).

dTDP-L-Rha biosynthesis, Glc-1P => dTDP-L-Rha (module M00793, complete in this genome):
Step 1: D-Glucose 1-phosphate <=> dTDP-glucose. dTTP + D-Glucose 1-phosphate <=> Diphosphate + dTDP-glucose (R02328, EC 2.7.7.24). Catalysed by glucose-1-phosphate thymidylyltransferase: rfbA (G3M78_08065); UDP-N-acetylglucosamine diphosphorylase / glucose-1-phosphate thymidylyltransferase / UDP-N-acetylgalactosamine diphosphorylase / glucosamine-1-phosphate N-acetyltransferase / galactosamine-1-phosphate N-acetyltransferase: G3M78_13570.
Step 2: dTDP-glucose <=> dTDP-4-oxo-6-deoxy-D-glucose. dTDP-glucose <=> dTDP-4-oxo-6-deoxy-D-glucose + H2O (R06513, EC 4.2.1.46). Catalysed by dTDP-glucose 4,6-dehydratase: G3M78_00230, rfbB (G3M78_08070).
Step 3: dTDP-4-oxo-6-deoxy-D-glucose <=> dTDP-4-dehydro-beta-L-rhamnose (R06514, EC 5.1.3.13). Catalysed by dTDP-4-dehydrorhamnose 3,5-epimerase: G3M78_01190, rfbC (G3M78_06665).
Step 4: dTDP-4-dehydro-beta-L-rhamnose <=> dTDP-L-rhamnose. dTDP-L-rhamnose + NADP+ <=> dTDP-4-dehydro-beta-L-rhamnose + NADPH + H+ (R02777, EC 1.1.1.133). Catalysed by dTDP-4-dehydrorhamnose reductase: rfbD (G3M78_08060).

Ornithine-ammonia cycle (module M00978, complete in this genome):
Step 1: Ammonia <=> L-Glutamine. ATP + L-Glutamate + Ammonia <=> ADP + Orthophosphate + L-Glutamine (R00253, EC 6.3.1.2). Catalysed by glutamine synthetase: glnA (G3M78_00310).
Step 2: L-Glutamine <=> Carbamoyl phosphate. 2 ATP + L-Glutamine + HCO3- + H2O <=> 2 ADP + Orthophosphate + L-Glutamate + Carbamoyl phosphate (R00575, EC 6.3.5.5). Catalysed by carbamoyl-phosphate synthase large subunit: carB (G3M78_11615); carbamoyl-phosphate synthase small subunit: carA (G3M78_11605).
Step 3: Carbamoyl phosphate <=> L-Citrulline. Carbamoyl phosphate + L-Ornithine <=> Orthophosphate + L-Citrulline (R01398, EC 2.1.3.3). Catalysed by ornithine carbamoyltransferase: argF (G3M78_14800).
Step 4: L-Citrulline <=> N-(L-Arginino)succinate. Reaction R01954.
Step 5: N-(L-Arginino)succinate <=> L-Arginine. N-(L-Arginino)succinate <=> Fumarate + L-Arginine (R01086, EC 4.3.2.1). Catalysed by argininosuccinate lyase: argH (G3M78_03755).
Step 6: L-Arginine <=> CO2 + Ammonia. Reaction R13308.

Cysteine biosynthesis, serine => cysteine (module M00021, complete in this genome):
Step 1: L-Serine <=> O-Acetyl-L-serine. L-Serine + Acetyl-CoA <=> O-Acetyl-L-serine + CoA (R00586, EC 2.3.1.30). Catalysed by serine O-acetyltransferase: cysE (G3M78_11525).
Step 2: O-Acetyl-L-serine + Hydrogen sulfide <=> L-Cysteine. O-Acetyl-L-serine + Hydrogen sulfide <=> L-Cysteine + Acetate (R00897, EC 2.5.1.47). Catalysed by cysteine synthase: G3M78_02595, cysK (G3M78_12920).

Leucine biosynthesis, 2-oxoisovalerate => 2-oxoisocaproate (module M00432, complete in this genome):
Step 1: 3-Methyl-2-oxobutanoic acid + Acetyl-CoA <=> alpha-Isopropylmalate. alpha-Isopropylmalate + CoA <=> Acetyl-CoA + 3-Methyl-2-oxobutanoic acid + H2O (R01213, EC 2.3.3.13). Catalysed by 2-isopropylmalate synthase: G3M78_00290, G3M78_12815.
Step 2: alpha-Isopropylmalate <=> (2R,3S)-3-Isopropylmalate. Reaction R03968 then R04001.
Step 3: (2R,3S)-3-Isopropylmalate => 4-Methyl-2-oxopentanoate. (2R,3S)-3-Isopropylmalate + NAD+ <=> (2S)-2-Isopropyl-3-oxosuccinate + NADH + H+ (R04426, EC 1.1.1.85). Catalysed by 3-isopropylmalate dehydrogenase: leuB (G3M78_10595). Then: 4-Methyl-2-oxopentanoate + CO2 <=> (2S)-2-Isopropyl-3-oxosuccinate (R01652). Non-enzymatic.

Histidine biosynthesis, PRPP => histidine (module M00026, partly present):
Step 1: 5-Phospho-alpha-D-ribose 1-diphosphate <=> 1-(5-Phospho-D-ribosyl)-ATP. 1-(5-Phospho-D-ribosyl)-ATP + Diphosphate <=> ATP + 5-Phospho-alpha-D-ribose 1-diphosphate (R01071, EC 2.4.2.17). Catalysed by ATP phosphoribosyltransferase: G3M78_03380.
Step 2: 1-(5-Phospho-D-ribosyl)-ATP <=> Phosphoribosyl-AMP. Reaction R04035.
Step 3: Phosphoribosyl-AMP <=> 5-(5-Phospho-D-ribosylaminoformimino)-1-(5-phosphoribosyl)-imidazole-4-carboxamide. Phosphoribosyl-AMP + H2O <=> 5-(5-Phospho-D-ribosylaminoformimino)-1-(5-phosphoribosyl)-imidazole-4-carboxamide (R04037, EC 3.5.4.19). Catalysed by phosphoribosyl-AMP cyclohydrolase: hisI (G3M78_03375).
Step 4: 5-(5-Phospho-D-ribosylaminoformimino)-1-(5-phosphoribosyl)-imidazole-4-carboxamide <=> N-(5'-Phospho-D-1'-ribulosylformimino)-5-amino-1-(5''-phospho-D-ribosyl)-4-imidazolecarboxamide (R04640, EC 5.3.1.16). Catalysed by phosphoribosylformimino-5-aminoimidazole carboxamide ribotide isomerase: hisA (G3M78_06670).
Step 5: N-(5'-Phospho-D-1'-ribulosylformimino)-5-amino-1-(5''-phospho-D-ribosyl)-4-imidazolecarboxamide <=> D-erythro-1-(Imidazol-4-yl)glycerol 3-phosphate. N-(5'-Phospho-D-1'-ribulosylformimino)-5-amino-1-(5''-phospho-D-ribosyl)-4-imidazolecarboxamide + L-Glutamine <=> D-erythro-1-(Imidazol-4-yl)glycerol 3-phosphate + 1-(5'-Phosphoribosyl)-5-amino-4-imidazolecarboxamide + L-Glutamate (R04558, EC 4.3.2.10). Catalysed by imidazole glycerol-phosphate synthase subunit HisF: hisF (G3M78_01000), hisF (G3M78_01075), hisF (G3M78_06675); imidazole glycerol-phosphate synthase subunit HisH: hisH (G3M78_00995), hisH (G3M78_01070), hisH (G3M78_14755).
Step 6: D-erythro-1-(Imidazol-4-yl)glycerol 3-phosphate <=> 3-(Imidazol-4-yl)-2-oxopropyl phosphate. D-erythro-1-(Imidazol-4-yl)glycerol 3-phosphate <=> 3-(Imidazol-4-yl)-2-oxopropyl phosphate + H2O (R03457, EC 4.2.1.19). Catalysed by imidazoleglycerol-phosphate dehydratase: hisB (G3M78_14760).
Step 7: 3-(Imidazol-4-yl)-2-oxopropyl phosphate <=> L-Histidinol phosphate. L-Histidinol phosphate + 2-Oxoglutarate <=> 3-(Imidazol-4-yl)-2-oxopropyl phosphate + L-Glutamate (R03243, EC 2.6.1.9). Catalysed by histidinol-phosphate aminotransferase: hisC (G3M78_10275).
Step 8: L-Histidinol phosphate <=> L-Histidinol. Reaction R03013.
Step 9: L-Histidinol <=> L-Histidinal. L-Histidinol + NAD+ <=> L-Histidinal + NADH + H+ (R03012, EC 1.1.1.23). Catalysed by histidinol dehydrogenase: hisD (G3M78_08520).
Step 10: L-Histidinal <=> L-Histidine. L-Histidinal + H2O + NAD+ <=> L-Histidine + NADH + H+ (R01163, EC 1.1.1.23). Catalysed by histidinol dehydrogenase: hisD.

Heme biosynthesis, plants and bacteria, glutamate => heme (module M00121, partly present):
Step 1: L-Glutamate <=> L-Glutamyl-tRNA(Glu). tRNA(Glu) + L-Glutamate + ATP <=> L-Glutamyl-tRNA(Glu) + Diphosphate + AMP (R05578, EC 6.1.1.17). Catalysed by glutamyl-tRNA synthetase: gltX (G3M78_14005).
Step 2: L-Glutamyl-tRNA(Glu) <=> (S)-4-Amino-5-oxopentanoate. Reaction R04109.
Step 3: (S)-4-Amino-5-oxopentanoate <=> 5-Aminolevulinate. 5-Aminolevulinate <=> (S)-4-Amino-5-oxopentanoate (R02272, EC 5.4.3.8). Catalysed by glutamate-1-semialdehyde 2,1-aminomutase: hemL (G3M78_10615).
Step 4: 5-Aminolevulinate <=> Porphobilinogen. 2 5-Aminolevulinate <=> Porphobilinogen + 2 H2O (R00036, EC 4.2.1.24). Catalysed by porphobilinogen synthase: hemB (G3M78_09245).
Step 5: Porphobilinogen <=> Hydroxymethylbilane. 4 Porphobilinogen + H2O <=> Hydroxymethylbilane + 4 Ammonia (R00084, EC 2.5.1.61). Catalysed by hydroxymethylbilane synthase: hemC (G3M78_11155).
Step 6: Hydroxymethylbilane <=> Uroporphyrinogen III. Hydroxymethylbilane <=> Uroporphyrinogen III + H2O (R03165, EC 4.2.1.75). Catalysed by uroporphyrinogen III methyltransferase / synthase: cobA (G3M78_06200).
Step 7: Uroporphyrinogen III <=> Coproporphyrinogen III. Uroporphyrinogen III <=> Coproporphyrinogen III + 4 CO2 (R03197, EC 4.1.1.37). Catalysed by uroporphyrinogen decarboxylase: hemE (G3M78_01230).
Step 8: Coproporphyrinogen III <=> Protoporphyrinogen IX. Reaction R03220 or R06895.
Step 9: Protoporphyrinogen IX <=> Protoporphyrin. Protoporphyrinogen IX + 3 Oxygen <=> Protoporphyrin + 3 Hydrogen peroxide (R03222, EC 1.3.3.4). Catalysed by protoporphyrinogen/coproporphyrinogen III oxidase: hemG (G3M78_04315).
Step 10: Protoporphyrin <=> Heme. Protoporphyrin + Fe2+ <=> Heme + 2 H+ (R00310, EC 4.98.1.1). Catalysed by protoporphyrin/coproporphyrin ferrochelatase: hemH (G3M78_01225).

C5 isoprenoid biosynthesis, non-mevalonate pathway (module M00096, partly present):
Step 1: D-Glyceraldehyde 3-phosphate + Pyruvate <=> 1-Deoxy-D-xylulose 5-phosphate. Pyruvate + D-Glyceraldehyde 3-phosphate <=> 1-Deoxy-D-xylulose 5-phosphate + CO2 (R05636, EC 2.2.1.7). Catalysed by 1-deoxy-D-xylulose-5-phosphate synthase: dxs (G3M78_14765).
Step 2: 1-Deoxy-D-xylulose 5-phosphate <=> 2-C-Methyl-D-erythritol 4-phosphate. Reaction R05688.
Step 3: 2-C-Methyl-D-erythritol 4-phosphate <=> 4-(Cytidine 5'-diphospho)-2-C-methyl-D-erythritol. 2-C-Methyl-D-erythritol 4-phosphate + CTP <=> 4-(Cytidine 5'-diphospho)-2-C-methyl-D-erythritol + Diphosphate (R05633, EC 2.7.7.60). Catalysed by 2-C-methyl-D-erythritol 4-phosphate cytidylyltransferase: ispD (G3M78_00405).
Step 4: 4-(Cytidine 5'-diphospho)-2-C-methyl-D-erythritol <=> 2-Phospho-4-(cytidine 5'-diphospho)-2-C-methyl-D-erythritol. 4-(Cytidine 5'-diphospho)-2-C-methyl-D-erythritol + ATP <=> 2-Phospho-4-(cytidine 5'-diphospho)-2-C-methyl-D-erythritol + ADP (R05634, EC 2.7.1.148). Catalysed by 4-diphosphocytidyl-2-C-methyl-D-erythritol kinase: ispE (G3M78_03225).
Step 5: 2-Phospho-4-(cytidine 5'-diphospho)-2-C-methyl-D-erythritol <=> 2-C-Methyl-D-erythritol 2,4-cyclodiphosphate. Reaction R05637.
Step 6: 2-C-Methyl-D-erythritol 2,4-cyclodiphosphate <=> 1-Hydroxy-2-methyl-2-butenyl 4-diphosphate. 2-C-Methyl-D-erythritol 2,4-cyclodiphosphate + 2 Reduced ferredoxin <=> 1-Hydroxy-2-methyl-2-butenyl 4-diphosphate + H2O + 2 Oxidized ferredoxin (R08689, EC 1.17.7.1). Catalysed by (E)-4-hydroxy-3-methylbut-2-enyl-diphosphate synthase: ispG (G3M78_11420). Alternatively: 1-Hydroxy-2-methyl-2-butenyl 4-diphosphate + H2O + Oxidized flavodoxin <=> 2-C-Methyl-D-erythritol 2,4-cyclodiphosphate + Reduced flavodoxin (R10859, EC 1.17.7.3). Catalysed by (E)-4-hydroxy-3-methylbut-2-enyl-diphosphate synthase: ispG.
Step 7: 1-Hydroxy-2-methyl-2-butenyl 4-diphosphate <=> Isopentenyl diphosphate. 1-Hydroxy-2-methyl-2-butenyl 4-diphosphate + 2 Reduced ferredoxin + 2 H+ <=> Isopentenyl diphosphate + 2 Oxidized ferredoxin + H2O (R05884, EC 1.17.7.4). Catalysed by 4-hydroxy-3-methylbut-2-en-1-yl diphosphate reductase: ispH (G3M78_15130).
Step 8: Isopentenyl diphosphate <=> Dimethylallyl diphosphate. Reaction R01123.

Threonine biosynthesis, aspartate => homoserine => threonine (module M00018, partly present):
Step 1: L-Aspartate <=> 4-Phospho-L-aspartate. Reaction R00480.
Step 2: 4-Phospho-L-aspartate <=> L-Aspartate 4-semialdehyde. Reaction R02291.
Step 3: L-Aspartate 4-semialdehyde <=> L-Homoserine. L-Homoserine + NAD+ <=> L-Aspartate 4-semialdehyde + NADH + H+ (R01773, EC 1.1.1.3). Catalysed by homoserine dehydrogenase: G3M78_09860. Alternatively: L-Homoserine + NADP+ <=> L-Aspartate 4-semialdehyde + NADPH + H+ (R01775, EC 1.1.1.3). Catalysed by homoserine dehydrogenase: G3M78_09860.
Step 4: L-Homoserine <=> O-Phospho-L-homoserine. ATP + L-Homoserine <=> ADP + O-Phospho-L-homoserine (R01771, EC 2.7.1.39). Catalysed by phosphoserine / homoserine phosphotransferase: thrH (G3M78_11365).
Step 5: O-Phospho-L-homoserine <=> L-Threonine. O-Phospho-L-homoserine + H2O <=> L-Threonine + Orthophosphate (R01466, EC 4.2.3.1). Catalysed by threonine synthase: thrC (G3M78_09865).

C10-C20 isoprenoid biosynthesis, bacteria (module M00364, partly present):
Step 1: Dimethylallyl diphosphate + Isopentenyl diphosphate <=> Geranyl diphosphate. Dimethylallyl diphosphate + Isopentenyl diphosphate <=> Diphosphate + Geranyl diphosphate (R01658, EC 2.5.1.1). Catalysed by geranylgeranyl diphosphate synthase, type II: G3M78_14770.
Step 2: Geranyl diphosphate + Isopentenyl diphosphate <=> trans,trans-Farnesyl diphosphate. Geranyl diphosphate + Isopentenyl diphosphate <=> Diphosphate + trans,trans-Farnesyl diphosphate (R02003, EC 2.5.1.10). Catalysed by geranylgeranyl diphosphate synthase, type II: G3M78_14770.
Step 3: trans,trans-Farnesyl diphosphate + Isopentenyl diphosphate <=> Geranylgeranyl diphosphate. trans,trans-Farnesyl diphosphate + Isopentenyl diphosphate <=> Diphosphate + Geranylgeranyl diphosphate (R02061, EC 2.5.1.29). Catalysed by geranylgeranyl diphosphate synthase, type II: G3M78_14770.

Trehalose biosynthesis, D-glucose-1P => trehalose (module M00565, partly present):
Step 1: D-Glucose 1-phosphate <=> ADP-glucose. ATP + D-Glucose 1-phosphate <=> Diphosphate + ADP-glucose (R00948, EC 2.7.7.27). Catalysed by glucose-1-phosphate adenylyltransferase: glgC (G3M78_15200).
Step 2: ADP-glucose <=> Amylose. ADP-glucose + Amylose <=> ADP + Amylose (R02421, EC 2.4.1.21). Catalysed by starch synthase: glgA (G3M78_10440).
Step 3: Amylose <=> Starch. Reaction R02110.
Step 4: Starch <=> Maltodextrin. Starch + n H2O <=> (n+1) Maltodextrin (R11261, EC 3.2.1.68). Catalysed by isoamylase: glgX (G3M78_01320).
Step 5: Maltodextrin <=> 1-alpha-D-[(1->4)-alpha-D-Glucosyl](n-1)-alpha-D-glucopyranoside. Reaction R01824.
Step 6: 1-alpha-D-[(1->4)-alpha-D-Glucosyl](n-1)-alpha-D-glucopyranoside <=> alpha,alpha-Trehalose. Reaction R11256.

Tyrosine biosynthesis, chorismate => arogenate => tyrosine (module M00040, partly present):
Step 1: Chorismate <=> Prephenate (R01715, EC 5.4.99.5). Catalysed by chorismate mutase / prephenate dehydratase: pheA (G3M78_03500).
Step 2: Prephenate <=> L-Arogenate. Reaction R01731.
Step 3: L-Arogenate <=> L-Tyrosine. L-Arogenate + NAD+ <=> L-Tyrosine + CO2 + NADH + H+ (R00732, EC 1.3.1.43). Catalysed by cyclohexadieny/prephenate dehydrogenase: G3M78_03505.

Further reactions:
* Acetyl-CoA <=> Acetoacetyl-CoA. 2 Acetyl-CoA <=> CoA + Acetoacetyl-CoA (R00238, EC 2.3.1.9). Catalysed by acetyl-CoA C-acetyltransferase: G3M78_02490.
* Glycine <=> Ammonia. Glycine + Tetrahydrofolate + NAD+ <=> 5,10-Methylenetetrahydrofolate + Ammonia + CO2 + NADH + H+ (R01221, EC 1.4.1.27). Catalysed by dihydrolipoyl dehydrogenase: lpdA (G3M78_10710), G3M78_11995; glycine cleavage system T protein (aminomethyltransferase): gcvT (G3M78_00960); glycine cleavage system H protein: gcvH (G3M78_00965).
* GTP <=> 2,5-Diamino-6-(5-phospho-D-ribosylamino)pyrimidin-4(3H)-one. GTP + 4 H2O <=> Formate + 2,5-Diamino-6-(5-phospho-D-ribosylamino)pyrimidin-4(3H)-one + 2 Orthophosphate (R00425, EC 3.5.4.25). Catalysed by 3,4-dihydroxy 2-butanone 4-phosphate synthase / GTP cyclohydrolase II: G3M78_08710.
* 2,5-Diamino-6-(5-phospho-D-ribosylamino)pyrimidin-4(3H)-one <=> 5-Amino-6-(5'-phosphoribosylamino)uracil. 2,5-Diamino-6-(5-phospho-D-ribosylamino)pyrimidin-4(3H)-one + H2O <=> 5-Amino-6-(5'-phosphoribosylamino)uracil + Ammonia (R03459, EC 3.5.4.26). Catalysed by diaminohydroxyphosphoribosylaminopyrimidine deaminase / 5-amino-6-(5-phosphoribosylamino)uracil reductase: ribD (G3M78_08700).
* 5-Amino-6-(5'-phosphoribosylamino)uracil <=> 5-Amino-6-(5'-phospho-D-ribitylamino)uracil. 5-Amino-6-(5'-phospho-D-ribitylamino)uracil + NADP+ <=> 5-Amino-6-(5'-phosphoribosylamino)uracil + NADPH + H+ (R03458, EC 1.1.1.193). Catalysed by diaminohydroxyphosphoribosylaminopyrimidine deaminase / 5-amino-6-(5-phosphoribosylamino)uracil reductase: ribD.
